Biosynthesis of cofactors - Marinobacter nauticus ATCC 49840 (part 1 of 2)
KEGG pathway mhc01240
Organism: Marinobacter nauticus ATCC 49840 (Prokaryotes > Bacteria > other Gammaproteobacteria > Marinobacter)
Genes are placed on KEGG's reference pathway by orthology. The organism may not use every step.
Class: Pathway map

Heme biosynthesis, plants and bacteria, glutamate => heme (module M00121, complete in this genome)
1. L-Glutamate => L-Glutamyl-tRNA(Glu). tRNA(Glu) + L-Glutamate + ATP <=> L-Glutamyl-tRNA(Glu) + Diphosphate + AMP (R05578, EC 6.1.1.17). Catalysed by glutamyl-tRNA synthetase: gltX (MARHY1411).
2. L-Glutamyl-tRNA(Glu) => (S)-4-Amino-5-oxopentanoate. L-Glutamyl-tRNA(Glu) + NADPH + H+ <=> (S)-4-Amino-5-oxopentanoate + tRNA(Glu) + NADP+ (R04109, EC 1.2.1.70). Catalysed by glutamyl-tRNA reductase: hemA (MARHY0881).
3. (S)-4-Amino-5-oxopentanoate => 5-Aminolevulinate. 5-Aminolevulinate <=> (S)-4-Amino-5-oxopentanoate (R02272, EC 5.4.3.8). Catalysed by glutamate-1-semialdehyde 2,1-aminomutase: hemL (MARHY0541).
4. 5-Aminolevulinate => Porphobilinogen. 2 5-Aminolevulinate <=> Porphobilinogen + 2 H2O (R00036, EC 4.2.1.24). Catalysed by porphobilinogen synthase: hemB (MARHY3480).
5. Porphobilinogen => Hydroxymethylbilane. 4 Porphobilinogen + H2O <=> Hydroxymethylbilane + 4 Ammonia (R00084, EC 2.5.1.61). Catalysed by hydroxymethylbilane synthase: hemC (MARHY0397).
6. Hydroxymethylbilane => Uroporphyrinogen III. Hydroxymethylbilane <=> Uroporphyrinogen III + H2O (R03165, EC 4.2.1.75). Catalysed by uroporphyrinogen-III synthase: hemD (MARHY0396).
7. Uroporphyrinogen III => Coproporphyrinogen III. Uroporphyrinogen III <=> Coproporphyrinogen III + 4 CO2 (R03197, EC 4.1.1.37). Catalysed by uroporphyrinogen decarboxylase: hemE (MARHY0707).
8. Coproporphyrinogen III => Protoporphyrinogen IX. Coproporphyrinogen III + Oxygen <=> Protoporphyrinogen IX + 2 CO2 + 2 H2O (R03220, EC 1.3.3.3). Catalysed by coproporphyrinogen III oxidase: hemF (MARHY0033). Alternatively: Coproporphyrinogen III + 2 S-Adenosyl-L-methionine <=> Protoporphyrinogen IX + 2 CO2 + 2 L-Methionine + 2 5'-Deoxyadenosine (R06895, EC 1.3.98.3). Catalysed by oxygen-independent coproporphyrinogen III oxidase: hemN (MARHY3039).
9. Protoporphyrinogen IX => Protoporphyrin. Protoporphyrinogen IX + 3 Acceptor <=> Protoporphyrin + 3 Reduced acceptor (R12605, EC 1.3.99.-). Catalysed by protoporphyrinogen IX oxidase: conserved hypothetical protein (MARHY0544).
10. Protoporphyrin => Heme. Protoporphyrin + Fe2+ <=> Heme + 2 H+ (R00310, EC 4.98.1.1). Catalysed by protoporphyrin/coproporphyrin ferrochelatase: hemH (MARHY1775).

Cobalamin biosynthesis, cobyrinate a,c-diamide => cobalamin (module M00122, complete in this genome)
1. Cob(II)yrinate a,c diamide => Adenosyl cobyrinate a,c diamide. 2 ATP + 2 Cob(II)yrinate a,c diamide + [Reduced NADPH---hemoprotein reductase] <=> 2 Triphosphate + 2 Adenosyl cobyrinate a,c diamide + [Oxidized NADPH---hemoprotein reductase] (R12184, EC 2.5.1.17). Catalysed by cob(I)alamin adenosyltransferase: MARHY2329; cob(I)alamin adenosyltransferase: btuR (MARHY0221).
2. Adenosyl cobyrinate a,c diamide => Adenosyl cobyrinate hexaamide. Adenosyl cobyrinate a,c diamide + 4 L-Glutamine + 4 ATP + 4 H2O <=> Adenosyl cobyrinate hexaamide + 4 L-Glutamate + 4 Orthophosphate + 4 ADP (R05225, EC 6.3.5.10). Catalysed by adenosylcobyric acid synthase: cobQ (MARHY0222).
3. Adenosyl cobyrinate hexaamide => Adenosyl cobinamide. ATP + Adenosyl cobyrinate hexaamide + (R)-1-Aminopropan-2-ol <=> ADP + Orthophosphate + Adenosyl cobinamide (R07302, EC 6.3.1.10). Catalysed by cobalamin biosynthesis protein CobC: cobC (MARHY0214); adenosylcobinamide-phosphate synthase: cobD (MARHY0213).
4. Adenosyl cobinamide => Adenosyl cobinamide phosphate. Adenosyl cobinamide + ATP <=> Adenosyl cobinamide phosphate + ADP (R05221, EC 2.7.1.156). Catalysed by adenosylcobinamide kinase / adenosylcobinamide-phosphate guanylyltransferase: cobU (MARHY0210). Alternatively: Adenosyl cobinamide + GTP <=> Adenosyl cobinamide phosphate + GDP (R06558, EC 2.7.1.156). Catalysed by adenosylcobinamide kinase / adenosylcobinamide-phosphate guanylyltransferase: cobU.
- Alternative to steps 3-4: Adenosyl cobyrinate hexaamide => Adenosyl cobinamide phosphate. Adenosyl cobyrinate hexaamide + D-1-Aminopropan-2-ol O-phosphate + ATP <=> Adenosyl cobinamide phosphate + ADP + Orthophosphate (R06529, EC 6.3.1.10). Catalysed by cobalamin biosynthesis protein CobC: cobC; adenosylcobinamide-phosphate synthase: cobD.
5. Adenosyl cobinamide phosphate => Adenosine-GDP-cobinamide. Adenosyl cobinamide phosphate + GTP <=> Adenosine-GDP-cobinamide + Diphosphate (R05222, EC 2.7.7.62). Catalysed by adenosylcobinamide kinase / adenosylcobinamide-phosphate guanylyltransferase: cobU.
6. New starting compound: Dimethylbenzimidazole => N1-(5-Phospho-alpha-D-ribosyl)-5,6-dimethylbenzimidazole. Nicotinate D-ribonucleotide + Dimethylbenzimidazole <=> Nicotinate + N1-(5-Phospho-alpha-D-ribosyl)-5,6-dimethylbenzimidazole + H+ (R04148, EC 2.4.2.21). Catalysed by nicotinate-nucleotide--dimethylbenzimidazole phosphoribosyltransferase: cobT (MARHY0212).
7. N1-(5-Phospho-alpha-D-ribosyl)-5,6-dimethylbenzimidazole => alpha-Ribazole. N1-(5-Phospho-alpha-D-ribosyl)-5,6-dimethylbenzimidazole + H2O <=> alpha-Ribazole + Orthophosphate (R04594, EC 3.1.3.73). Catalysed by alpha-ribazole phosphatase: MARHY0211.
8. Adenosine-GDP-cobinamide + alpha-Ribazole => Cobamide coenzyme. Cobamide coenzyme + GMP <=> Adenosine-GDP-cobinamide + alpha-Ribazole (R05223, EC 2.7.8.26). Catalysed by adenosylcobinamide-GDP ribazoletransferase: cobS (MARHY0227).

Ubiquinone biosynthesis, prokaryotes, chorismate (+ polyprenyl-PP) => ubiquinol (module M00117, complete in this genome)
1. Chorismate <=> 4-Hydroxybenzoate. 4-Hydroxybenzoate + Pyruvate <=> Chorismate (R01302, EC 4.1.3.40). Catalysed by chorismate lyase: ubiC (MARHY3497).
2. 4-Hydroxybenzoate + all-trans-Polyprenyl diphosphate => 4-Hydroxy-3-polyprenylbenzoate. all-trans-Polyprenyl diphosphate + 4-Hydroxybenzoate <=> 4-Hydroxy-3-polyprenylbenzoate + Diphosphate (R05000, EC 2.5.1.39). Catalysed by 4-hydroxybenzoate polyprenyltransferase: ubiA (MARHY3498).
3. 4-Hydroxy-3-polyprenylbenzoate => 2-Polyprenylphenol. 2-Polyprenylphenol + CO2 <=> 4-Hydroxy-3-polyprenylbenzoate (R04985, EC 4.1.1.98). Catalysed by 4-hydroxy-3-polyprenylbenzoate decarboxylase: ubiD (MARHY0392); flavin prenyltransferase: MARHY0847.
4. 2-Polyprenylphenol => 2-Polyprenyl-6-hydroxyphenol. 2-Polyprenylphenol + NADPH + H+ + Oxygen <=> 2-Polyprenyl-6-hydroxyphenol + NADP+ + H2O (R08768, EC 1.14.13.240). Catalysed by 2-polyprenylphenol 6-hydroxylase: MARHY3304.
5. 2-Polyprenyl-6-hydroxyphenol => 2-Polyprenyl-6-methoxyphenol. 2-Polyprenyl-6-hydroxyphenol + S-Adenosyl-L-methionine <=> 2-Polyprenyl-6-methoxyphenol + S-Adenosyl-L-homocysteine (R08769, EC 2.1.1.222). Catalysed by 2-polyprenyl-6-hydroxyphenyl methylase / 3-demethylubiquinone-9 3-methyltransferase: ubiG (MARHY2416).
6. 2-Polyprenyl-6-methoxyphenol => 2-Methoxy-6-all-trans-polyprenyl-1,4-benzoquinol. 2-Polyprenyl-6-methoxyphenol + Oxygen <=> 2-Methoxy-6-all-trans-polyprenyl-1,4-benzoquinol + H2O (R12658, EC 1.14.13.-). Catalysed by 2-octaprenyl-6-methoxyphenol hydroxylase: ubiH (MARHY3305).
7. 2-Methoxy-6-all-trans-polyprenyl-1,4-benzoquinol => 5-Methoxy-2-methyl-3-(all-trans-polyprenyl)benzene-1,4-diol. S-Adenosyl-L-methionine + 2-Methoxy-6-all-trans-polyprenyl-1,4-benzoquinol <=> S-Adenosyl-L-homocysteine + 5-Methoxy-2-methyl-3-(all-trans-polyprenyl)benzene-1,4-diol (R09737, EC 2.1.1.201). Catalysed by demethylmenaquinone methyltransferase / 2-methoxy-6-polyprenyl-1,4-benzoquinol methylase: ubiE (MARHY3294).
8. 5-Methoxy-2-methyl-3-(all-trans-polyprenyl)benzene-1,4-diol => 3-Demethylubiquinol. 5-Methoxy-2-methyl-3-(all-trans-polyprenyl)benzene-1,4-diol + Reduced acceptor + Oxygen <=> 3-Demethylubiquinol + Acceptor + H2O (R12067, EC 1.14.99.60). Catalysed by 3-demethoxyubiquinol 3-hydroxylase: ubiF (MARHY3528).
9. 3-Demethylubiquinol => Ubiquinol. S-Adenosyl-L-methionine + 3-Demethylubiquinol <=> S-Adenosyl-L-homocysteine + Ubiquinol (R12657, EC 2.1.1.64). Catalysed by 2-polyprenyl-6-hydroxyphenyl methylase / 3-demethylubiquinone-9 3-methyltransferase: ubiG.

Siroheme biosynthesis, glutamyl-tRNA => siroheme (module M00846, complete in this genome)
1. L-Glutamyl-tRNA(Glu) => (S)-4-Amino-5-oxopentanoate. Reaction R04109 (hemA), as in step 2 of module M00121.
2. (S)-4-Amino-5-oxopentanoate => 5-Aminolevulinate. Reaction R02272 (hemL), as in step 3 of module M00121.
3. 5-Aminolevulinate => Porphobilinogen. Reaction R00036 (hemB), as in step 4 of module M00121.
4. Porphobilinogen => Hydroxymethylbilane. Reaction R00084 (hemC), as in step 5 of module M00121.
5. Hydroxymethylbilane => Uroporphyrinogen III. Reaction R03165 (hemD), as in step 6 of module M00121.
6. Uroporphyrinogen III => Precorrin 2. 2 S-Adenosyl-L-methionine + Uroporphyrinogen III <=> 2 S-Adenosyl-L-homocysteine + Precorrin 2 (R03194, EC 2.1.1.107). Catalysed by uroporphyrin-III C-methyltransferase / precorrin-2 dehydrogenase / sirohydrochlorin ferrochelatase: nirE (MARHY3070); uroporphyrin-III C-methyltransferase: nirE (MARHY1740); uroporphyrin-III C-methyltransferase: MARHY0395.
7. Precorrin 2 => Sirohydrochlorin. Precorrin 2 + NAD+ <=> Sirohydrochlorin + NADH + H+ (R03947, EC 1.3.1.76). Catalysed by uroporphyrin-III C-methyltransferase / precorrin-2 dehydrogenase / sirohydrochlorin ferrochelatase: nirE.
8. Sirohydrochlorin => Siroheme. Siroheme + 2 H+ <=> Fe2+ + Sirohydrochlorin (R02864, EC 4.99.1.4). Catalysed by uroporphyrin-III C-methyltransferase / precorrin-2 dehydrogenase / sirohydrochlorin ferrochelatase: nirE.

Ubiquinone biosynthesis, O2-independent, prokaryotes, chorismate (+ polyprenyl-PP) => ubiquinol (module M00989, complete in this genome)
1. Chorismate <=> 4-Hydroxybenzoate. Reaction R01302 (ubiC), as in step 1 of module M00117.
2. 4-Hydroxybenzoate + all-trans-Polyprenyl diphosphate => 4-Hydroxy-3-polyprenylbenzoate. Reaction R05000 (ubiA), as in step 2 of module M00117.
3. 4-Hydroxy-3-polyprenylbenzoate => 2-Polyprenylphenol. Reaction R04985 (ubiD, MARHY0847), as in step 3 of module M00117.
4. 2-Polyprenylphenol => 2-Polyprenyl-6-hydroxyphenol. 2-Polyprenylphenol + Prephenate + Acceptor <=> 2-Polyprenyl-6-hydroxyphenol + Phenylpyruvate + CO2 + Reduced acceptor (R13439, EC 1.97.1.15). Catalysed by 2-(all-trans-polyprenyl)phenol 6-hydroxylase (prephenate) UbiU: yhbU (MARHY3037); 2-(all-trans-polyprenyl)phenol 6-hydroxylase (prephenate) UbiV: yhbV (MARHY3036).
5. 2-Polyprenyl-6-hydroxyphenol => 2-Polyprenyl-6-methoxyphenol. Reaction R08769 (ubiG), as in step 5 of module M00117.
6. 2-Polyprenyl-6-methoxyphenol => 2-Methoxy-6-all-trans-polyprenyl-1,4-benzoquinol. 2-Polyprenyl-6-methoxyphenol + Prephenate + Acceptor <=> 2-Methoxy-6-all-trans-polyprenyl-1,4-benzoquinol + Phenylpyruvate + CO2 + Reduced acceptor (R13440, EC 1.97.1.15). Catalysed by 2-(all-trans-polyprenyl)phenol 6-hydroxylase (prephenate) UbiU: yhbU; 2-(all-trans-polyprenyl)phenol 6-hydroxylase (prephenate) UbiV: yhbV.
7. 2-Methoxy-6-all-trans-polyprenyl-1,4-benzoquinol => 5-Methoxy-2-methyl-3-(all-trans-polyprenyl)benzene-1,4-diol. Reaction R09737 (ubiE), as in step 7 of module M00117.
8. 5-Methoxy-2-methyl-3-(all-trans-polyprenyl)benzene-1,4-diol => 3-Demethylubiquinol. 5-Methoxy-2-methyl-3-(all-trans-polyprenyl)benzene-1,4-diol + Prephenate + Acceptor <=> 3-Demethylubiquinol + Phenylpyruvate + CO2 + Reduced acceptor (R13441, EC 1.97.1.15). Catalysed by 2-(all-trans-polyprenyl)phenol 6-hydroxylase (prephenate) UbiU: yhbU; 2-(all-trans-polyprenyl)phenol 6-hydroxylase (prephenate) UbiV: yhbV.
9. 3-Demethylubiquinol => Ubiquinol. Reaction R12657 (ubiG), as in step 9 of module M00117.

Tetrahydrofolate biosynthesis, GTP => THF (module M00126, complete in this genome)
1. GTP => Formamidopyrimidine nucleoside triphosphate. GTP + H2O <=> Formamidopyrimidine nucleoside triphosphate (R00428, EC 3.5.4.16). Catalysed by GTP cyclohydrolase IA: folE2 (MARHY3687).
2. Formamidopyrimidine nucleoside triphosphate => 2,5-Diaminopyrimidine nucleoside triphosphate. Formamidopyrimidine nucleoside triphosphate + H2O <=> 2,5-Diaminopyrimidine nucleoside triphosphate + Formate (R05046, EC 3.5.4.16). Catalysed by GTP cyclohydrolase IA: folE2.
3. 2,5-Diaminopyrimidine nucleoside triphosphate <=> 2,5-Diamino-6-(5'-triphosphoryl-3',4'-trihydroxy-2'-oxopentyl)-amino-4-oxopyrimidine (R05048, EC 3.5.4.16). Catalysed by GTP cyclohydrolase IA: folE2.
4. 2,5-Diamino-6-(5'-triphosphoryl-3',4'-trihydroxy-2'-oxopentyl)-amino-4-oxopyrimidine => 7,8-Dihydroneopterin 3'-triphosphate. 7,8-Dihydroneopterin 3'-triphosphate + H2O <=> 2,5-Diamino-6-(5'-triphosphoryl-3',4'-trihydroxy-2'-oxopentyl)-amino-4-oxopyrimidine (R04639, EC 3.5.4.16). Catalysed by GTP cyclohydrolase IA: folE2.
5. 7,8-Dihydroneopterin 3'-triphosphate => Dihydroneopterin phosphate. Reaction R04638. No gene is listed for this step.
6. Dihydroneopterin phosphate => 7,8-Dihydroneopterin. Reaction R04621. No gene is listed for this step.
- Alternative to steps 5-6: 7,8-Dihydroneopterin 3'-triphosphate => 7,8-Dihydroneopterin. 7,8-Dihydroneopterin 3'-triphosphate + 3 H2O <=> 7,8-Dihydroneopterin + 3 Orthophosphate (R04620, EC 3.1.3.1). Catalysed by alkaline phosphatase D: phoD (MARHY3513).
7. 7,8-Dihydroneopterin => 6-(Hydroxymethyl)-7,8-dihydropterin. 7,8-Dihydroneopterin <=> Glycolaldehyde + 6-(Hydroxymethyl)-7,8-dihydropterin (R03504, EC 4.1.2.25). Catalysed by 7,8-dihydroneopterin aldolase/epimerase/oxygenase: folB (MARHY0518).
8. 6-(Hydroxymethyl)-7,8-dihydropterin => 6-Hydroxymethyl-7,8-dihydropterin diphosphate. ATP + 6-(Hydroxymethyl)-7,8-dihydropterin <=> AMP + 6-Hydroxymethyl-7,8-dihydropterin diphosphate (R03503, EC 2.7.6.3). Catalysed by 2-amino-4-hydroxy-6-hydroxymethyldihydropteridine diphosphokinase: MARHY0519, folK (MARHY0523).
9. From the product of step 7: 6-(Hydroxymethyl)-7,8-dihydropterin => Dihydropteroate. 6-(Hydroxymethyl)-7,8-dihydropterin + 4-Aminobenzoate <=> Dihydropteroate + H2O (R03066, EC 2.5.1.15). Catalysed by dihydropteroate synthase: folP (MARHY3197).
10. From the product of step 8: 6-Hydroxymethyl-7,8-dihydropterin diphosphate => Dihydropteroate. 6-Hydroxymethyl-7,8-dihydropterin diphosphate + 4-Aminobenzoate <=> Diphosphate + Dihydropteroate (R03067, EC 2.5.1.15). Catalysed by dihydropteroate synthase: folP.
11. Dihydropteroate => Dihydrofolate. ATP + Dihydropteroate + L-Glutamate <=> ADP + Orthophosphate + Dihydrofolate (R02237, EC 6.3.2.12, 6.3.2.17). Catalysed by dihydrofolate synthase / folylpolyglutamate synthase: folC (MARHY1731).
12. Dihydrofolate <=> Tetrahydrofolate. Tetrahydrofolate + NAD+ <=> Dihydrofolate + NADH + H+ (R00936, EC 1.5.1.3). Catalysed by dihydrofolate reductase: folA (MARHY0815). Alternatively: Tetrahydrofolate + NADP+ <=> Dihydrofolate + NADPH + H+ (R00939, EC 1.5.1.3). Catalysed by dihydrofolate reductase: folA.

Pyridoxal phosphate biosynthesis, erythrose-4P => pyridoxal-P (module M00124, complete in this genome)
1. D-Erythrose 4-phosphate <=> 4-Phospho-D-erythronate. D-Erythrose 4-phosphate + NAD+ + H2O <=> 4-Phospho-D-erythronate + NADH + H+ (R01825, EC 1.2.1.72). Catalysed by D-erythrose 4-phosphate dehydrogenase: epd (MARHY2978).
2. 4-Phospho-D-erythronate <=> 2-Oxo-3-hydroxy-4-phosphobutanoate. 4-Phospho-D-erythronate + NAD+ <=> 2-Oxo-3-hydroxy-4-phosphobutanoate + NADH + H+ (R04210, EC 1.1.1.290). Catalysed by erythronate-4-phosphate dehydrogenase: pdxB (MARHY1531).
3. 2-Oxo-3-hydroxy-4-phosphobutanoate <=> O-Phospho-4-hydroxy-L-threonine. O-Phospho-4-hydroxy-L-threonine + 2-Oxoglutarate <=> 2-Oxo-3-hydroxy-4-phosphobutanoate + L-Glutamate (R05085, EC 2.6.1.52). Catalysed by phosphoserine aminotransferase: serC (MARHY2259).
4. O-Phospho-4-hydroxy-L-threonine => 2-Amino-3-oxo-4-phosphonooxybutyrate. O-Phospho-4-hydroxy-L-threonine + NAD+ <=> 2-Amino-3-oxo-4-phosphonooxybutyrate + NADH + H+ (R05681, EC 1.1.1.262). Catalysed by 4-hydroxythreonine-4-phosphate dehydrogenase: pdxA (MARHY3406).
5. 2-Amino-3-oxo-4-phosphonooxybutyrate => 3-Amino-2-oxopropyl phosphate. 2-Amino-3-oxo-4-phosphonooxybutyrate <=> 3-Amino-2-oxopropyl phosphate + CO2 (R07406, EC 1.1.1.262). Catalysed by 4-hydroxythreonine-4-phosphate dehydrogenase: pdxA.
6. 3-Amino-2-oxopropyl phosphate => Pyridoxine phosphate. 3-Amino-2-oxopropyl phosphate + 1-Deoxy-D-xylulose 5-phosphate <=> Pyridoxine phosphate + Orthophosphate + 2 H2O (R05838, EC 2.6.99.2). Catalysed by pyridoxine 5-phosphate synthase: pdxJ (MARHY0985).
7. Pyridoxine phosphate => Pyridoxal phosphate. Pyridoxine phosphate + Oxygen <=> Hydrogen peroxide + Pyridoxal phosphate (R00278, EC 1.4.3.5). Catalysed by pyridoxamine 5'-phosphate oxidase: pdxH (MARHY0152).

Pyrimidine ribonucleotide biosynthesis, UMP => UDP/UTP,CDP/CTP (module M00052, complete in this genome)
1. UMP <=> UDP. ATP + UMP <=> ADP + UDP (R00158, EC 2.7.4.22). Catalysed by uridylate kinase: pyrH (MARHY2471).
2. UDP <=> UTP. ATP + UDP <=> ADP + UTP (R00156, EC 2.7.4.6). Catalysed by nucleoside-diphosphate kinase: ndk (MARHY2158).
3. UTP => CTP. ATP + UTP + Ammonia <=> ADP + Orthophosphate + CTP (R00571, EC 6.3.4.2). Catalysed by CTP synthase: pyrG (MARHY2369). Alternatively: ATP + UTP + L-Glutamine + H2O <=> ADP + Orthophosphate + CTP + L-Glutamate (R00573, EC 6.3.4.2). Catalysed by CTP synthase: pyrG.
4. CTP <=> CDP. ATP + CDP <=> ADP + CTP (R00570, EC 2.7.4.6). Catalysed by nucleoside-diphosphate kinase: ndk.

NAD biosynthesis, aspartate => quinolinate => NAD (module M00115, complete in this genome)
1. L-Aspartate => Iminoaspartate. L-Aspartate + Oxygen <=> Iminoaspartate + Hydrogen peroxide (R00481, EC 1.4.3.16). Catalysed by L-aspartate oxidase: nadB (MARHY0953).
2. Iminoaspartate => Quinolinate. Quinolinate + 2 H2O + Orthophosphate <=> Iminoaspartate + Glycerone phosphate (R04292, EC 2.5.1.72). Catalysed by quinolinate synthase: nadA (MARHY1599).
3. Quinolinate => Nicotinate D-ribonucleotide. Nicotinate D-ribonucleotide + Diphosphate + CO2 <=> Quinolinate + 5-Phospho-alpha-D-ribose 1-diphosphate (R03348, EC 2.4.2.19). Catalysed by nicotinate-nucleotide pyrophosphorylase (carboxylating): nadC (MARHY2335).
4. Nicotinate D-ribonucleotide => Deamino-NAD+. ATP + Nicotinate D-ribonucleotide <=> Diphosphate + Deamino-NAD+ (R03005, EC 2.7.7.18). Catalysed by nicotinate-nucleotide adenylyltransferase: nadD (MARHY0830).
5. Deamino-NAD+ => NAD+. ATP + Deamino-NAD+ + L-Glutamine + H2O <=> AMP + Diphosphate + NAD+ + L-Glutamate (R00257, EC 6.3.5.1). Catalysed by NAD+ synthase (glutamine-hydrolysing): MARHY0747.

Coenzyme A biosynthesis, pantothenate => CoA (module M00120, complete in this genome)
1. Pantothenate => D-4'-Phosphopantothenate. ATP + Pantothenate <=> ADP + D-4'-Phosphopantothenate (R03018, EC 2.7.1.33). Catalysed by type III pantothenate kinase: MARHY0564.
2. D-4'-Phosphopantothenate => (R)-4'-Phosphopantothenoyl-L-cysteine. CTP + D-4'-Phosphopantothenate + L-Cysteine <=> CMP + Diphosphate + (R)-4'-Phosphopantothenoyl-L-cysteine (R04231, EC 6.3.2.5). Catalysed by phosphopantothenoylcysteine decarboxylase / phosphopantothenate---cysteine ligase: dfp (MARHY3463).
3. (R)-4'-Phosphopantothenoyl-L-cysteine => Pantetheine 4'-phosphate. (R)-4'-Phosphopantothenoyl-L-cysteine <=> Pantetheine 4'-phosphate + CO2 (R03269, EC 4.1.1.36). Catalysed by phosphopantothenoylcysteine decarboxylase / phosphopantothenate---cysteine ligase: dfp.
4. Pantetheine 4'-phosphate => Dephospho-CoA. ATP + Pantetheine 4'-phosphate <=> Diphosphate + Dephospho-CoA (R03035, EC 2.7.7.3). Catalysed by pantetheine-phosphate adenylyltransferase: coaD (MARHY3477).
5. Dephospho-CoA => CoA. ATP + Dephospho-CoA <=> ADP + CoA (R00130, EC 2.7.1.24). Catalysed by dephospho-CoA kinase: coaE (MARHY2568).

Biotin biosynthesis, pimeloyl-ACP/CoA => biotin (module M00123, complete in this genome)
1. Pimeloyl-[acyl-carrier protein] => 8-Amino-7-oxononanoate. Pimeloyl-[acyl-carrier protein] + L-Alanine <=> 8-Amino-7-oxononanoate + Acyl-carrier protein + CO2 (R10124, EC 2.3.1.47). Catalysed by 8-amino-7-oxononanoate synthase: bioF (MARHY2643).
2. New starting compound: Pimeloyl-CoA => 8-Amino-7-oxononanoate. Pimeloyl-CoA + L-Alanine <=> 8-Amino-7-oxononanoate + CoA + CO2 (R03210, EC 2.3.1.47). Catalysed by 8-amino-7-oxononanoate synthase: bioF.
3. 8-Amino-7-oxononanoate => 7,8-Diaminononanoate. S-Adenosyl-L-methionine + 8-Amino-7-oxononanoate <=> S-Adenosyl-4-methylthio-2-oxobutanoate + 7,8-Diaminononanoate (R03231, EC 2.6.1.62). Catalysed by adenosylmethionine---8-amino-7-oxononanoate aminotransferase: bioA (MARHY2988).
4. 7,8-Diaminononanoate => Dethiobiotin. ATP + 7,8-Diaminononanoate + CO2 <=> ADP + Orthophosphate + Dethiobiotin (R03182, EC 6.3.3.3). Catalysed by dethiobiotin synthetase: bioD (MARHY2641).
5. Dethiobiotin => Biotin. Dethiobiotin + Sulfur donor + 2 S-Adenosyl-L-methionine + 2 e- + 2 H+ <=> Biotin + 2 L-Methionine + 2 5'-Deoxyadenosine (R01078, EC 2.8.1.6). Catalysed by biotin synthase: bioB (MARHY2644).

Molybdenum cofactor biosynthesis, GTP => molybdenum cofactor (module M00880, complete in this genome)
1. GTP => (8S)-3',8-Cyclo-7,8-dihydroguanosine 5'-triphosphate. GTP + S-Adenosyl-L-methionine + Reduced acceptor <=> (8S)-3',8-Cyclo-7,8-dihydroguanosine 5'-triphosphate + 5'-Deoxyadenosine + L-Methionine + Acceptor (R09394, EC 4.1.99.22). Catalysed by GTP 3',8-cyclase: moaA (MARHY3015).
2. (8S)-3',8-Cyclo-7,8-dihydroguanosine 5'-triphosphate => Precursor Z. (8S)-3',8-Cyclo-7,8-dihydroguanosine 5'-triphosphate + H2O <=> Precursor Z + Diphosphate (R11372, EC 4.6.1.17). Catalysed by cyclic pyranopterin monophosphate synthase: moaC (MARHY0805).
3. Precursor Z => Molybdopterin. Precursor Z + 2 Thiocarboxy-[sulfur-carrier protein] <=> Molybdopterin + 2 Sulfur-carrier protein (R09395, EC 2.8.1.12). Catalysed by molybdopterin synthase catalytic subunit: moaE (MARHY0386).
4. Molybdopterin => Adenylated molybdopterin. ATP + Molybdopterin <=> Diphosphate + Adenylated molybdopterin (R09726, EC 2.7.7.75). Catalysed by molybdopterin adenylyltransferase: moaB (MARHY0389).
5. Adenylated molybdopterin => Molybdoenzyme molybdenum cofactor. Adenylated molybdopterin + Molybdate <=> Molybdoenzyme molybdenum cofactor + AMP + H2O (R09735, EC 2.10.1.1). Catalysed by molybdopterin molybdotransferase: moeA (MARHY0388).

Adenine ribonucleotide biosynthesis, IMP => ADP,ATP (module M00049, complete in this genome)
1. IMP => N6-(1,2-Dicarboxyethyl)-AMP. GTP + IMP + L-Aspartate <=> GDP + Orthophosphate + N6-(1,2-Dicarboxyethyl)-AMP (R01135, EC 6.3.4.4). Catalysed by adenylosuccinate synthase: purA (MARHY2652).
2. N6-(1,2-Dicarboxyethyl)-AMP => AMP. N6-(1,2-Dicarboxyethyl)-AMP <=> Fumarate + AMP (R01083, EC 4.3.2.2). Catalysed by adenylosuccinate lyase: purB (MARHY1542).
